One subsystem of AGORA2 Pseudomonas putida KT2440, a genome-scale metabolic model of Pseudomonas putida KT2440, version 2.01: 9 reactions and 2 genes.
Reactions are grouped by the subsystem they have in other AGORA2 strains.

1. Balsalazide Microbiota azo-reduction (NAD)
   Balsalazide + 2 proton + 2 Nicotinamide adenine dinucleotide - reduced <-> 5-Aminosalicylic Acid (Mesalamine) + 4-Aminobenzoyl-Beta-Alanine + 2 Nicotinamide adenine dinucleotide  (cytoplasm)
   Genes: 160488.4.1476_5.peg

2. Olsalazine Microbiota azo-reduction (NAD)
   2 proton + 2 Nicotinamide adenine dinucleotide - reduced + Olsalazine <-> 2 5-Aminosalicylic Acid (Mesalamine) + 2 Nicotinamide adenine dinucleotide  (cytoplasm)
   Genes: 160488.4.1476_5.peg

3. Sulfasalazine Microbiota azo-reduction (NAD)
   3 proton + 2 Nicotinamide adenine dinucleotide - reduced + Sulfasalazine <-> 5-Aminosalicylic Acid (Mesalamine) + 2 Nicotinamide adenine dinucleotide + Sulfapyridine  (cytoplasm)
   Genes: 160488.4.1476_5.peg

4. Cytochrome Cbb3 oxidase (Ubiquinol), periplasmatic
   4 proton [cytoplasm] + 0.5 O2 [cytoplasm] + Ubiquinol-8 [cytoplasm] -> Water [cytoplasm] + 4 proton [periplasm] + Ubiquinone-8 [cytoplasm]

5. Cytosine Deaminase (5-Fluorocytosine)
   5-Fluorocytosine + Water + proton -> 5-Fluorouracil + Ammonium  (cytoplasm)
   Genes: 160488.4.3386.peg

6. H+/K+ Gastric/Non-Gastric P-ATPase And ABC ATPase, periplasmatic, EC 3.6.3.10, 3.6.3.12
   ATP [cytoplasm] + Water [cytoplasm] + potassium [periplasm] -> ADP [cytoplasm] + proton [periplasm] + potassium [cytoplasm] + hydrogenphosphate [cytoplasm]

7. Neoprontosil Microbiota azo-reduction (NAD)
   5 proton + 5 Nicotinamide adenine dinucleotide - reduced + Neoprontosil + 2 Ammonium <-> 4 Water + 5 Nicotinamide adenine dinucleotide + 3 Sulfanilamide  (cytoplasm)
   Genes: 160488.4.1476_5.peg

8. Prontosil Microbiota azo-reduction (NAD)
   2 proton + 2 Nicotinamide adenine dinucleotide - reduced + Prontosil <-> 2 Nicotinamide adenine dinucleotide + Sulfanilamide + 1,2,4-Triaminobenzene  (cytoplasm)
   Genes: 160488.4.1476_5.peg

9. NAD(P) transhydrogenase, periplasmatic, EC 1.6.1.1
   2 proton [periplasm] + Nicotinamide adenine dinucleotide - reduced [cytoplasm] + Nicotinamide adenine dinucleotide phosphate [cytoplasm] -> 2 proton [cytoplasm] + Nicotinamide adenine dinucleotide [cytoplasm] + Nicotinamide adenine dinucleotide phosphate - reduced [cytoplasm]

Subsystem: Drug metabolism